blankName (QuantitativeBiology/ai-hackathon-humangem): Pool reactions (part 1 of 2)
Organism: Homo sapiens
48 reactions and 11 genes.

1. 1-acylglycerol acylhydrolase (MAR00010), EC 3.1.1.23
   1-acylglycerol-VLDL pool + H2O → glycerol + fatty acid-VLDL pool  (cytosol)
   Genes: MGLL or ABHD12 or ABHD6

2. MAR00011
   0.5 fatty acid-chylomicron pool + 0.5 fatty acid-VLDL pool → fatty acid-uptake pool  (extracellular)

3. MAR00012
   fatty acid-uptake pool → 0.0001 (10Z)-heptadecenoic acid + 0.0001 (11Z,14Z)-eicosadienoic acid + 0.0001 (11Z,14Z,17Z)-eicosatrienoic acid + 0.0001 (13Z)-eicosenoic acid + 0.0001 (13Z)-octadecenoic acid + 0.0001 (13Z,16Z)-docosadienoic acid + 0.0001 (4Z,7Z,10Z,13Z,16Z)-DPA + 0.0001 (6Z,9Z)-octadecadienoic acid + 0.0001 (6Z,9Z,12Z,15Z,18Z)-TPA + 0.0001 (6Z,9Z,12Z,15Z,18Z,21Z)-THA + 0.0001 (7Z)-octadecenoic acid + 0.0001 (7Z)-tetradecenoic acid + 0.0001 (9E)-tetradecenoic acid + 0.0001 (9Z,12Z,15Z,18Z)-TTA + 0.0001 (9Z,12Z,15Z,18Z,21Z)-TPA + 0.0001 10,13,16,19-docosatetraenoic acid + 0.0001 10,13,16-docosatriynoic acid + 0.0001 12,15,18,21-tetracosatetraenoic acid + 0.0001 13,16,19-docosatrienoic acid + 0.0001 7-palmitoleic acid + 0.0001 8,11-eicosadienoic acid + 0.0001 9-eicosenoic acid + 0.0001 9-heptadecylenic acid + 0.0001 adrenic acid + 0.0082 arachidonate + 0.0001 behenic acid + 0.0001 cerotic acid + 0.0001 cis-cetoleic acid + 0.0001 cis-erucic acid + 0.0001 cis-gondoic acid + 0.0001 cis-vaccenic acid + 0.0041 DHA + 0.002 dihomo-gamma-linolenate + 0.0001 DPA + 0.0001 eicosanoate + 0.0001 elaidate + 0.001 EPA + 0.0001 gamma-linolenate + 0.0001 heneicosanoic acid + 0.0001 lauric acid + 0.0001 lignocerate + 0.1535 linoleate + 0.0092 linolenate + 0.0001 margaric acid + 0.0001 mead acid + 0.0338 myristic acid + 0.0001 nervonic acid + 0.0001 nonadecylic acid + 0.3837 oleate + 0.0001 omega-3-arachidonic acid + 0.3015 palmitate + 0.0522 palmitolate + 0.0001 pentadecylic acid + 0.0001 physeteric acid + 0.046 stearate + 0.0001 stearidonic acid + 0.0001 tricosanoic acid + 0.0001 tridecylic acid + 0.0001 ximenic acid  (extracellular)

4. MAR00013, EC 3.1.1.34
   HDL → 20 cholesterol + 160 cholesterol-ester pool + HDL remnant  (extracellular)
   Genes: LPL

5. MAR00014, EC 3.1.1.34
   LDL → 680 cholesterol + 1515 cholesterol-ester pool + LDL remnant  (extracellular)
   Genes: LPL

6. MAR00477
   2 bile-PC pool + PC-LD pool + PE-LD pool → phospholipids extracellular pool  (extracellular)

7. MAR00685
   fatty acid-LD-TG1 pool (liver tissue) → 0.0001 (10Z)-heptadecenoic acid + 0.0001 (11Z,14Z)-eicosadienoic acid + 0.0001 (11Z,14Z,17Z)-eicosatrienoic acid + 0.0001 (13Z)-eicosenoic acid + 0.0001 (13Z)-octadecenoic acid + 0.0001 (13Z,16Z)-docosadienoic acid + 0.0001 (4Z,7Z,10Z,13Z,16Z)-DPA + 0.0001 (6Z,9Z)-octadecadienoic acid + 0.0001 (6Z,9Z,12Z,15Z,18Z)-TPA + 0.0001 (6Z,9Z,12Z,15Z,18Z,21Z)-THA + 0.0001 (7Z)-octadecenoic acid + 0.0001 (7Z)-tetradecenoic acid + 0.0001 (9E)-tetradecenoic acid + 0.0001 (9Z,12Z,15Z,18Z)-TTA + 0.0001 (9Z,12Z,15Z,18Z,21Z)-TPA + 0.0001 10,13,16,19-docosatetraenoic acid + 0.0001 10,13,16-docosatriynoic acid + 0.0001 12,15,18,21-tetracosatetraenoic acid + 0.0001 13,16,19-docosatrienoic acid + 0.0001 7-palmitoleic acid + 0.0001 8,11-eicosadienoic acid + 0.0001 9-eicosenoic acid + 0.0001 9-heptadecylenic acid + 0.0001 adrenic acid + 0.0024 arachidonate + 0.0001 behenic acid + 0.0001 cerotic acid + 0.0001 cis-cetoleic acid + 0.0001 cis-erucic acid + 0.0001 cis-gondoic acid + 0.0208 cis-vaccenic acid + 0.0005 DHA + 0.0013 dihomo-gamma-linolenate + 0.0017 DPA + 0.0001 eicosanoate + 0.0001 elaidate + 0.0013 EPA + 0.0048 gamma-linolenate + 0.0001 heneicosanoic acid + 0.0001 lauric acid + 0.0001 lignocerate + 0.0741 linoleate + 0.0037 linolenate + 0.0001 margaric acid + 0.0001 mead acid + 0.0096 myristic acid + 0.0001 nervonic acid + 0.0001 nonadecylic acid + 0.122 oleate + 0.0001 omega-3-arachidonic acid + 0.64 palmitate + 0.0286 palmitolate + 0.0001 pentadecylic acid + 0.0001 physeteric acid + 0.082 stearate + 0.0028 stearidonic acid + 0.0001 tricosanoic acid + 0.0001 tridecylic acid + 0.0001 ximenic acid  (cytosol)
   Evidence: PMID 16137923

8. MAR00688
   fatty acid-LD-PC pool (liver tissue) ⇌ 0.0005 (10Z)-heptadecenoic acid + 0.0005 (11Z,14Z)-eicosadienoic acid + 0.0005 (11Z,14Z,17Z)-eicosatrienoic acid + 0.0005 (13Z)-eicosenoic acid + 0.0005 (13Z)-octadecenoic acid + 0.0005 (13Z,16Z)-docosadienoic acid + 0.0039 (4Z,7Z,10Z,13Z,16Z)-DPA + 0.0005 (6Z,9Z)-octadecadienoic acid + 0.0005 (6Z,9Z,12Z,15Z,18Z)-TPA + 0.0005 (6Z,9Z,12Z,15Z,18Z,21Z)-THA + 0.0005 (7Z)-octadecenoic acid + 0.0005 (7Z)-tetradecenoic acid + 0.0005 (9E)-tetradecenoic acid + 0.0005 (9Z,12Z,15Z,18Z)-TTA + 0.0005 (9Z,12Z,15Z,18Z,21Z)-TPA + 0.0005 10,13,16,19-docosatetraenoic acid + 0.0005 10,13,16-docosatriynoic acid + 0.0005 12,15,18,21-tetracosatetraenoic acid + 0.0005 13,16,19-docosatrienoic acid + 0.0005 7-palmitoleic acid + 0.0005 8,11-eicosadienoic acid + 0.0005 9-eicosenoic acid + 0.0005 9-heptadecylenic acid + 0.0011 adrenic acid + 0.0709 arachidonate + 0.0005 behenic acid + 0.0005 cerotic acid + 0.0005 cis-cetoleic acid + 0.0005 cis-erucic acid + 0.0005 cis-gondoic acid + 0.0271 cis-vaccenic acid + 0.0252 DHA + 0.0228 dihomo-gamma-linolenate + 0.0056 DPA + 0.0005 eicosanoate + 0.0005 elaidate + 0.0109 EPA + 0.0036 gamma-linolenate + 0.0005 heneicosanoic acid + 0.0005 lauric acid + 0.0005 lignocerate + 0.2479 linoleate + 0.0047 linolenate + 0.0005 margaric acid + 0.0005 mead acid + 0.0054 myristic acid + 0.0005 nervonic acid + 0.0005 nonadecylic acid + 0.1143 oleate + 0.0178 omega-3-arachidonic acid + 0.2781 palmitate + 0.0105 palmitolate + 0.0005 pentadecylic acid + 0.0005 physeteric acid + 0.1271 stearate + 0.0026 stearidonic acid + 0.0005 tricosanoic acid + 0.0005 tridecylic acid + 0.0005 ximenic acid  (cytosol)
   Evidence: PMID 16137923

9. MAR00692
   fatty acid-LD-SM pool (liver tissue) ⇌ 0.002 (10Z)-heptadecenoic acid + 0.002 (11Z,14Z)-eicosadienoic acid + 0.002 (11Z,14Z,17Z)-eicosatrienoic acid + 0.002 (13Z)-eicosenoic acid + 0.002 (13Z)-octadecenoic acid + 0.002 (13Z,16Z)-docosadienoic acid + 0.002 (4Z,7Z,10Z,13Z,16Z)-DPA + 0.002 (6Z,9Z)-octadecadienoic acid + 0.002 (6Z,9Z,12Z,15Z,18Z)-TPA + 0.002 (6Z,9Z,12Z,15Z,18Z,21Z)-THA + 0.002 (7Z)-octadecenoic acid + 0.002 (7Z)-tetradecenoic acid + 0.002 (9E)-tetradecenoic acid + 0.002 (9Z,12Z,15Z,18Z)-TTA + 0.002 (9Z,12Z,15Z,18Z,21Z)-TPA + 0.002 10,13,16,19-docosatetraenoic acid + 0.002 10,13,16-docosatriynoic acid + 0.002 12,15,18,21-tetracosatetraenoic acid + 0.002 13,16,19-docosatrienoic acid + 0.002 7-palmitoleic acid + 0.002 8,11-eicosadienoic acid + 0.002 9-eicosenoic acid + 0.002 9-heptadecylenic acid + 0.002 adrenic acid + 0.0136 arachidonate + 0.002 behenic acid + 0.002 cerotic acid + 0.002 cis-cetoleic acid + 0.002 cis-erucic acid + 0.002 cis-gondoic acid + 0.0453 cis-vaccenic acid + 0.003 DHA + 0.002 dihomo-gamma-linolenate + 0.002 DPA + 0.002 eicosanoate + 0.002 elaidate + 0.0068 EPA + 0.002 gamma-linolenate + 0.002 heneicosanoic acid + 0.002 lauric acid + 0.002 lignocerate + 0.025 linoleate + 0.0075 linolenate + 0.002 margaric acid + 0.002 mead acid + 0.011 myristic acid + 0.002 nervonic acid + 0.002 nonadecylic acid + 0.061 oleate + 0.002 omega-3-arachidonic acid + 0.557 palmitate + 0.0358 palmitolate + 0.002 pentadecylic acid + 0.002 physeteric acid + 0.138 stearate + 0.002 stearidonic acid + 0.002 tricosanoic acid + 0.002 tridecylic acid + 0.002 ximenic acid  (cytosol)
   Evidence: PMID 16137923

10. Fatty acid pool formation and breakdown (MAR10033)
   fatty acid pool ⇌ 0.0004 (10Z)-heptadecenoic acid + 0.0004 (11Z,14Z)-eicosadienoic acid + 0.0004 (11Z,14Z,17Z)-eicosatrienoic acid + 0.0004 (13Z)-eicosenoic acid + 0.0004 (13Z)-octadecenoic acid + 0.0004 (13Z,16Z)-docosadienoic acid + 0.0038 (4Z,7Z,10Z,13Z,16Z)-DPA + 0.0004 (6Z,9Z)-octadecadienoic acid + 0.0004 (6Z,9Z,12Z,15Z,18Z)-TPA + 0.0004 (6Z,9Z,12Z,15Z,18Z,21Z)-THA + 0.0004 (7Z)-octadecenoic acid + 0.0004 (7Z)-tetradecenoic acid + 0.0004 (9E)-tetradecenoic acid + 0.0004 (9Z,12Z,15Z,18Z)-TTA + 0.0004 (9Z,12Z,15Z,18Z,21Z)-TPA + 0.0004 10,13,16,19-docosatetraenoic acid + 0.0004 10,13,16-docosatriynoic acid + 0.0004 12,15,18,21-tetracosatetraenoic acid + 0.0004 13,16,19-docosatrienoic acid + 0.0004 7-palmitoleic acid + 0.0004 8,11-eicosadienoic acid + 0.0004 9-eicosenoic acid + 0.0004 9-heptadecylenic acid + 0.0014 adrenic acid + 0.1083 arachidonate + 0.0004 behenic acid + 0.0004 cerotic acid + 0.0004 cis-cetoleic acid + 0.0004 cis-erucic acid + 0.0004 cis-gondoic acid + 0.025 cis-vaccenic acid + 0.0278 DHA + 0.0215 dihomo-gamma-linolenate + 0.0059 DPA + 0.0004 eicosanoate + 0.0004 elaidate + 0.0116 EPA + 0.0029 gamma-linolenate + 0.0004 heneicosanoic acid + 0.0004 lauric acid + 0.0004 lignocerate + 0.1915 linoleate + 0.0084 linolenate + 0.0004 margaric acid + 0.0004 mead acid + 0.0133 myristic acid + 0.0004 nervonic acid + 0.0004 nonadecylic acid + 0.1545 oleate + 0.0115 omega-3-arachidonic acid + 0.222 palmitate + 0.0219 palmitolate + 0.0004 pentadecylic acid + 0.0004 physeteric acid + 0.1498 stearate + 0.0025 stearidonic acid + 0.0004 tricosanoic acid + 0.0004 tridecylic acid + 0.0004 ximenic acid  (cytosol)

11. MAR00686
   fatty acid-LD-TG2 pool (liver tissue) → 0.0001 (10Z)-heptadecenoic acid + 0.0001 (11Z,14Z)-eicosadienoic acid + 0.0001 (11Z,14Z,17Z)-eicosatrienoic acid + 0.0001 (13Z)-eicosenoic acid + 0.0001 (13Z)-octadecenoic acid + 0.0001 (13Z,16Z)-docosadienoic acid + 0.0016 (4Z,7Z,10Z,13Z,16Z)-DPA + 0.0001 (6Z,9Z)-octadecadienoic acid + 0.0001 (6Z,9Z,12Z,15Z,18Z)-TPA + 0.0001 (6Z,9Z,12Z,15Z,18Z,21Z)-THA + 0.0001 (7Z)-octadecenoic acid + 0.0001 (7Z)-tetradecenoic acid + 0.0001 (9E)-tetradecenoic acid + 0.0001 (9Z,12Z,15Z,18Z)-TTA + 0.0001 (9Z,12Z,15Z,18Z,21Z)-TPA + 0.0001 10,13,16,19-docosatetraenoic acid + 0.0001 10,13,16-docosatriynoic acid + 0.0001 12,15,18,21-tetracosatetraenoic acid + 0.0001 13,16,19-docosatrienoic acid + 0.0001 7-palmitoleic acid + 0.0001 8,11-eicosadienoic acid + 0.0001 9-eicosenoic acid + 0.0001 9-heptadecylenic acid + 0.0032 adrenic acid + 0.0521 arachidonate + 0.0001 behenic acid + 0.0001 cerotic acid + 0.0001 cis-cetoleic acid + 0.0001 cis-erucic acid + 0.0001 cis-gondoic acid + 0.0217 cis-vaccenic acid + 0.0081 DHA + 0.0023 dihomo-gamma-linolenate + 0.0018 DPA + 0.0001 eicosanoate + 0.0001 elaidate + 0.0003 EPA + 0.003 gamma-linolenate + 0.0001 heneicosanoic acid + 0.0001 lauric acid + 0.0001 lignocerate + 0.281 linoleate + 0.0119 linolenate + 0.0001 margaric acid + 0.0001 mead acid + 0.0024 myristic acid + 0.0001 nervonic acid + 0.0001 nonadecylic acid + 0.4226 oleate + 0.0001 omega-3-arachidonic acid + 0.12 palmitate + 0.0229 palmitolate + 0.0001 pentadecylic acid + 0.0001 physeteric acid + 0.0384 stearate + 0.0025 stearidonic acid + 0.0001 tricosanoic acid + 0.0001 tridecylic acid + 0.0001 ximenic acid  (cytosol)
   Evidence: PMID 16137923

12. MAR00687
   fatty acid-LD-TG3 pool (liver tissue) → 0.0001 (10Z)-heptadecenoic acid + 0.0001 (11Z,14Z)-eicosadienoic acid + 0.0001 (11Z,14Z,17Z)-eicosatrienoic acid + 0.0001 (13Z)-eicosenoic acid + 0.0001 (13Z)-octadecenoic acid + 0.0001 (13Z,16Z)-docosadienoic acid + 0.0011 (4Z,7Z,10Z,13Z,16Z)-DPA + 0.0001 (6Z,9Z)-octadecadienoic acid + 0.0001 (6Z,9Z,12Z,15Z,18Z)-TPA + 0.0001 (6Z,9Z,12Z,15Z,18Z,21Z)-THA + 0.0001 (7Z)-octadecenoic acid + 0.0001 (7Z)-tetradecenoic acid + 0.0001 (9E)-tetradecenoic acid + 0.0001 (9Z,12Z,15Z,18Z)-TTA + 0.0001 (9Z,12Z,15Z,18Z,21Z)-TPA + 0.0001 10,13,16,19-docosatetraenoic acid + 0.0001 10,13,16-docosatriynoic acid + 0.0001 12,15,18,21-tetracosatetraenoic acid + 0.0001 13,16,19-docosatrienoic acid + 0.0001 7-palmitoleic acid + 0.0001 8,11-eicosadienoic acid + 0.0001 9-eicosenoic acid + 0.0001 9-heptadecylenic acid + 0.0022 adrenic acid + 0.0264 arachidonate + 0.0001 behenic acid + 0.0001 cerotic acid + 0.0001 cis-cetoleic acid + 0.0001 cis-erucic acid + 0.0001 cis-gondoic acid + 0.0194 cis-vaccenic acid + 0.0221 DHA + 0.0141 dihomo-gamma-linolenate + 0.0038 DPA + 0.0001 eicosanoate + 0.0001 elaidate + 0.0035 EPA + 0.0081 gamma-linolenate + 0.0001 heneicosanoic acid + 0.0001 lauric acid + 0.0001 lignocerate + 0.278 linoleate + 0.0023 linolenate + 0.0001 margaric acid + 0.0001 mead acid + 0.003 myristic acid + 0.0001 nervonic acid + 0.0001 nonadecylic acid + 0.4519 oleate + 0.0001 omega-3-arachidonic acid + 0.0849 palmitate + 0.014 palmitolate + 0.0001 pentadecylic acid + 0.0001 physeteric acid + 0.0584 stearate + 0.0026 stearidonic acid + 0.0001 tricosanoic acid + 0.0001 tridecylic acid + 0.0001 ximenic acid  (cytosol)
   Evidence: PMID 16137923

13. MAR00689
   fatty acid-LD-PE pool (liver tissue) → 0.0005 (10Z)-heptadecenoic acid + 0.0005 (11Z,14Z)-eicosadienoic acid + 0.0005 (11Z,14Z,17Z)-eicosatrienoic acid + 0.0005 (13Z)-eicosenoic acid + 0.0005 (13Z)-octadecenoic acid + 0.0005 (13Z,16Z)-docosadienoic acid + 0.0052 (4Z,7Z,10Z,13Z,16Z)-DPA + 0.0005 (6Z,9Z)-octadecadienoic acid + 0.0005 (6Z,9Z,12Z,15Z,18Z)-TPA + 0.0005 (6Z,9Z,12Z,15Z,18Z,21Z)-THA + 0.0005 (7Z)-octadecenoic acid + 0.0005 (7Z)-tetradecenoic acid + 0.0005 (9E)-tetradecenoic acid + 0.0005 (9Z,12Z,15Z,18Z)-TTA + 0.0005 (9Z,12Z,15Z,18Z,21Z)-TPA + 0.0005 10,13,16,19-docosatetraenoic acid + 0.0005 10,13,16-docosatriynoic acid + 0.0005 12,15,18,21-tetracosatetraenoic acid + 0.0005 13,16,19-docosatrienoic acid + 0.0005 7-palmitoleic acid + 0.0005 8,11-eicosadienoic acid + 0.0005 9-eicosenoic acid + 0.0005 9-heptadecylenic acid + 0.0007 adrenic acid + 0.2125 arachidonate + 0.0005 behenic acid + 0.0005 cerotic acid + 0.0005 cis-cetoleic acid + 0.0005 cis-erucic acid + 0.0005 cis-gondoic acid + 0.0285 cis-vaccenic acid + 0.0459 DHA + 0.0411 dihomo-gamma-linolenate + 0.0067 DPA + 0.0005 eicosanoate + 0.0005 elaidate + 0.0221 EPA + 0.0011 gamma-linolenate + 0.0005 heneicosanoic acid + 0.0005 lauric acid + 0.0005 lignocerate + 0.1312 linoleate + 0.0166 linolenate + 0.0005 margaric acid + 0.0005 mead acid + 0.0319 myristic acid + 0.0005 nervonic acid + 0.0005 nonadecylic acid + 0.0619 oleate + 0.0163 omega-3-arachidonic acid + 0.1243 palmitate + 0.0327 palmitolate + 0.0005 pentadecylic acid + 0.0005 physeteric acid + 0.1983 stearate + 0.0025 stearidonic acid + 0.0005 tricosanoic acid + 0.0005 tridecylic acid + 0.0005 ximenic acid  (cytosol)
   Evidence: PMID 16137923

14. MAR00690
   fatty acid-LD-PS pool (liver tissue) → 0.0005 (10Z)-heptadecenoic acid + 0.0005 (11Z,14Z)-eicosadienoic acid + 0.0005 (11Z,14Z,17Z)-eicosatrienoic acid + 0.0005 (13Z)-eicosenoic acid + 0.0005 (13Z)-octadecenoic acid + 0.0005 (13Z,16Z)-docosadienoic acid + 0.0055 (4Z,7Z,10Z,13Z,16Z)-DPA + 0.0005 (6Z,9Z)-octadecadienoic acid + 0.0005 (6Z,9Z,12Z,15Z,18Z)-TPA + 0.0005 (6Z,9Z,12Z,15Z,18Z,21Z)-THA + 0.0005 (7Z)-octadecenoic acid + 0.0005 (7Z)-tetradecenoic acid + 0.0005 (9E)-tetradecenoic acid + 0.0005 (9Z,12Z,15Z,18Z)-TTA + 0.0005 (9Z,12Z,15Z,18Z,21Z)-TPA + 0.0005 10,13,16,19-docosatetraenoic acid + 0.0005 10,13,16-docosatriynoic acid + 0.0005 12,15,18,21-tetracosatetraenoic acid + 0.0005 13,16,19-docosatrienoic acid + 0.0005 7-palmitoleic acid + 0.0005 8,11-eicosadienoic acid + 0.0005 9-eicosenoic acid + 0.0005 9-heptadecylenic acid + 0.0043 adrenic acid + 0.2005 arachidonate + 0.0005 behenic acid + 0.0005 cerotic acid + 0.0005 cis-cetoleic acid + 0.0005 cis-erucic acid + 0.0005 cis-gondoic acid + 0.0131 cis-vaccenic acid + 0.0931 DHA + 0.0089 dihomo-gamma-linolenate + 0.0329 DPA + 0.0005 eicosanoate + 0.0005 elaidate + 0.0286 EPA + 0.0011 gamma-linolenate + 0.0005 heneicosanoic acid + 0.0005 lauric acid + 0.0005 lignocerate + 0.0177 linoleate + 0.0035 linolenate + 0.0005 margaric acid + 0.0005 mead acid + 0.0055 myristic acid + 0.0005 nervonic acid + 0.0005 nonadecylic acid + 0.0323 oleate + 0.0174 omega-3-arachidonic acid + 0.0337 palmitate + 0.0058 palmitolate + 0.0005 pentadecylic acid + 0.0005 physeteric acid + 0.4731 stearate + 0.0025 stearidonic acid + 0.0005 tricosanoic acid + 0.0005 tridecylic acid + 0.0005 ximenic acid  (cytosol)
   Evidence: PMID 16137923

15. MAR00691
   fatty acid-LD-PI pool (liver tissue) → 0.0005 (10Z)-heptadecenoic acid + 0.0005 (11Z,14Z)-eicosadienoic acid + 0.0005 (11Z,14Z,17Z)-eicosatrienoic acid + 0.0005 (13Z)-eicosenoic acid + 0.0005 (13Z)-octadecenoic acid + 0.0005 (13Z,16Z)-docosadienoic acid + 0.0124 (4Z,7Z,10Z,13Z,16Z)-DPA + 0.0005 (6Z,9Z)-octadecadienoic acid + 0.0005 (6Z,9Z,12Z,15Z,18Z)-TPA + 0.0005 (6Z,9Z,12Z,15Z,18Z,21Z)-THA + 0.0005 (7Z)-octadecenoic acid + 0.0005 (7Z)-tetradecenoic acid + 0.0005 (9E)-tetradecenoic acid + 0.0005 (9Z,12Z,15Z,18Z)-TTA + 0.0005 (9Z,12Z,15Z,18Z,21Z)-TPA + 0.0005 10,13,16,19-docosatetraenoic acid + 0.0005 10,13,16-docosatriynoic acid + 0.0005 12,15,18,21-tetracosatetraenoic acid + 0.0005 13,16,19-docosatrienoic acid + 0.0005 7-palmitoleic acid + 0.0005 8,11-eicosadienoic acid + 0.0005 9-eicosenoic acid + 0.0005 9-heptadecylenic acid + 0.0031 adrenic acid + 0.2118 arachidonate + 0.0005 behenic acid + 0.0005 cerotic acid + 0.0005 cis-cetoleic acid + 0.0005 cis-erucic acid + 0.0005 cis-gondoic acid + 0.0266 cis-vaccenic acid + 0.0269 DHA + 0.0228 dihomo-gamma-linolenate + 0.0101 DPA + 0.0005 eicosanoate + 0.0005 elaidate + 0.0043 EPA + 0.0012 gamma-linolenate + 0.0005 heneicosanoic acid + 0.0005 lauric acid + 0.0005 lignocerate + 0.0678 linoleate + 0.0019 linolenate + 0.0005 margaric acid + 0.0005 mead acid + 0.0056 myristic acid + 0.0005 nervonic acid + 0.0005 nonadecylic acid + 0.136 oleate + 0.0179 omega-3-arachidonic acid + 0.0678 palmitate + 0.0053 palmitolate + 0.0005 pentadecylic acid + 0.0005 physeteric acid + 0.3553 stearate + 0.0027 stearidonic acid + 0.0005 tricosanoic acid + 0.0005 tridecylic acid + 0.0005 ximenic acid  (cytosol)
   Evidence: PMID 16137923

16. MAR01185
   4(R)-hydroxy-dodec-(6Z)-enoate + CoA → (2E)-dodecenoyl-CoA + H+ + O2  (mitochondria)

17. MAR01227
   4(S)-hydroxy-dodec-(6Z)-enoate + CoA → (2E)-dodecenoyl-CoA + H+ + O2  (mitochondria)

18. MAR05233
   HDL remnant → 2 apoA1 + 30 H+ + 90 PC-LD pool + 25 PE-LD pool + 30 PS-LD pool + 75 SM pool  (lysosome)

19. MAR05234
   2 apoA1 + 20 cholesterol + 160 cholesterol-ester pool + 30 H+ + 90 PC-LD pool + 25 PE-LD pool + 30 PS-LD pool + 75 SM pool → HDL  (endoplasmic reticulum)

20. MAR05238
   LDL remnant → 25 2-lysolecithin pool + apoB100 + 110 CDP-diacylglycerol-LD-PI pool + 220 H+ + 425 PC-LD pool + 30 PE-LD pool + 160 SM pool  (lysosome)

21. MAR05239
   25 2-lysolecithin pool + apoB100 + 110 CDP-diacylglycerol-LD-PI pool + 680 cholesterol + 1515 cholesterol-ester pool + 220 H+ + 425 PC-LD pool + 30 PE-LD pool + 160 SM pool → LDL  (endoplasmic reticulum)

22. MAR05243
   VLDL remnant → 165 2-lysolecithin pool + apoB100 + 7 apoE + 500 cholesterol + 1645 cholesterol-ester pool + H+ + 2165 PC-LD pool + 185 PE-LD pool + PI pool + 755 SM pool  (lysosome)

23. cholesterol-ester pool formation and breakdown (MAR10037)
   cholesterol-ester pool ⇌ 0.0004 cholesterol-ester-10,13,16,19-docosa + 0.0004 cholesterol-ester-10,13,16-docosa + 0.0004 cholesterol-ester-10-hepta + 0.0004 cholesterol-ester-11,14,17-eico + 0.0004 cholesterol-ester-11,14-eicosa + 0.0004 cholesterol-ester-11-docose + 0.0004 cholesterol-ester-11-eico + 0.0004 cholesterol-ester-12,15,18,21-tetracosa + 0.0004 cholesterol-ester-13,16,19-doco + 0.0004 cholesterol-ester-13,16-docosa + 0.0004 cholesterol-ester-13-docose + 0.0004 cholesterol-ester-13-eicose + 0.0004 cholesterol-ester-13-octade + 0.0004 cholesterol-ester-15-tetra + 0.0278 cholesterol-ester-4,7,10,13,16,19-doco + 0.0038 cholesterol-ester-4,7,10,13,16-docosa + 0.0116 cholesterol-ester-5,8,11,14,17-eico + 0.0004 cholesterol-ester-5,8,11-eico + 0.0004 cholesterol-ester-5-tetra + 0.0004 cholesterol-ester-6,9,12,15,18,21-tetra + 0.0004 cholesterol-ester-6,9,12,15,18-tetraco + 0.0025 cholesterol-ester-6,9,12,15-octa + 0.0004 cholesterol-ester-6,9-octa + 0.0059 cholesterol-ester-7,10,13,16,19-docosa + 0.0014 cholesterol-ester-7,10,13,16-docosa + 0.0004 cholesterol-ester-7-hexa + 0.0004 cholesterol-ester-7-octade + 0.0004 cholesterol-ester-7-tetrade + 0.0115 cholesterol-ester-8,11,14,17-eico + 0.0004 cholesterol-ester-8,11-eico + 0.0004 cholesterol-ester-9,12,15,18,21-tetra + 0.0004 cholesterol-ester-9,12,15,18-tetraco + 0.0004 cholesterol-ester-9-eicose + 0.0004 cholesterol-ester-9-heptade + 0.0004 cholesterol-ester-9-octa + 0.0004 cholesterol-ester-9-tetrade + 0.1083 cholesterol-ester-arach + 0.025 cholesterol-ester-cis-vac + 0.0215 cholesterol-ester-dihomo-gamma + 0.0004 cholesterol-ester-docosa + 0.0004 cholesterol-ester-eico + 0.0029 cholesterol-ester-gamma-lin + 0.0004 cholesterol-ester-heneico + 0.0004 cholesterol-ester-hepta + 0.0004 cholesterol-ester-hexacosa + 0.0004 cholesterol-ester-hexecose + 0.0004 cholesterol-ester-laur + 0.1915 cholesterol-ester-lin + 0.0084 cholesterol-ester-linolen + 0.0133 cholesterol-ester-myrist + 0.0004 cholesterol-ester-nanode + 0.1545 cholesterol-ester-ol + 0.222 cholesterol-ester-palm + 0.0219 cholesterol-ester-palmn + 0.0004 cholesterol-ester-penta + 0.1498 cholesterol-ester-stea + 0.0004 cholesterol-ester-tetraco + 0.0004 cholesterol-ester-trico + 0.0004 cholesterol-ester-tridec  (lysosome)

24. MAR05244
   165 2-lysolecithin pool + apoB100 + 7 apoE + 500 cholesterol + 1645 cholesterol-ester pool + H+ + 2165 PC-LD pool + 185 PE-LD pool + PI pool + 755 SM pool + 10385 TAG-VLDL pool → VLDL  (endoplasmic reticulum)

25. MAR05247
   chylomicron remnant → 2-lysolecithin pool + apoB48 + apoE + 2 cholesterol + 3 cholesterol-ester pool + 2 H+ + PC-LD pool + PE-LD pool + PI pool + PS-LD pool + SM pool + 90 TAG-chylomicron pool  (lysosome)

26. MAR05257
   fatty acid-LD-PC pool (liver tissue) → 0.0005 (10Z)-heptadecenoic acid + 0.0005 (11Z,14Z)-eicosadienoic acid + 0.0005 (11Z,14Z,17Z)-eicosatrienoic acid + 0.0005 (13Z)-eicosenoic acid + 0.0005 (13Z)-octadecenoic acid + 0.0005 (13Z,16Z)-docosadienoic acid + 0.0039 (4Z,7Z,10Z,13Z,16Z)-DPA + 0.0005 (6Z,9Z)-octadecadienoic acid + 0.0005 (6Z,9Z,12Z,15Z,18Z)-TPA + 0.0005 (6Z,9Z,12Z,15Z,18Z,21Z)-THA + 0.0005 (7Z)-octadecenoic acid + 0.0005 (7Z)-tetradecenoic acid + 0.0005 (9E)-tetradecenoic acid + 0.0005 (9Z,12Z,15Z,18Z)-TTA + 0.0005 (9Z,12Z,15Z,18Z,21Z)-TPA + 0.0005 10,13,16,19-docosatetraenoic acid + 0.0005 10,13,16-docosatriynoic acid + 0.0005 12,15,18,21-tetracosatetraenoic acid + 0.0005 13,16,19-docosatrienoic acid + 0.0005 7-palmitoleic acid + 0.0005 8,11-eicosadienoic acid + 0.0005 9-eicosenoic acid + 0.0005 9-heptadecylenic acid + 0.0011 adrenic acid + 0.0709 arachidonate + 0.0005 behenic acid + 0.0005 cerotic acid + 0.0005 cis-cetoleic acid + 0.0005 cis-erucic acid + 0.0005 cis-gondoic acid + 0.0271 cis-vaccenic acid + 0.0252 DHA + 0.0228 dihomo-gamma-linolenate + 0.0056 DPA + 0.0005 eicosanoate + 0.0005 elaidate + 0.0109 EPA + 0.0036 gamma-linolenate + 0.0005 heneicosanoic acid + 0.0005 lauric acid + 0.0005 lignocerate + 0.2479 linoleate + 0.0047 linolenate + 0.0005 margaric acid + 0.0005 mead acid + 0.0054 myristic acid + 0.0005 nervonic acid + 0.0005 nonadecylic acid + 0.1143 oleate + 0.0178 omega-3-arachidonic acid + 0.2781 palmitate + 0.0105 palmitolate + 0.0005 pentadecylic acid + 0.0005 physeteric acid + 0.1271 stearate + 0.0026 stearidonic acid + 0.0005 tricosanoic acid + 0.0005 tridecylic acid + 0.0005 ximenic acid  (endoplasmic reticulum)
   Evidence: PMID 16137923

27. Fatty acid pool formation and breakdown (MAR10034)
   fatty acid pool ⇌ 0.0004 (10Z)-heptadecenoic acid + 0.0004 (11Z,14Z)-eicosadienoic acid + 0.0004 (11Z,14Z,17Z)-eicosatrienoic acid + 0.0004 (13Z)-eicosenoic acid + 0.0004 (13Z)-octadecenoic acid + 0.0004 (13Z,16Z)-docosadienoic acid + 0.0038 (4Z,7Z,10Z,13Z,16Z)-DPA + 0.0004 (6Z,9Z)-octadecadienoic acid + 0.0004 (6Z,9Z,12Z,15Z,18Z)-TPA + 0.0004 (6Z,9Z,12Z,15Z,18Z,21Z)-THA + 0.0004 (7Z)-octadecenoic acid + 0.0004 (7Z)-tetradecenoic acid + 0.0004 (9E)-tetradecenoic acid + 0.0004 (9Z,12Z,15Z,18Z)-TTA + 0.0004 (9Z,12Z,15Z,18Z,21Z)-TPA + 0.0004 10,13,16,19-docosatetraenoic acid + 0.0004 10,13,16-docosatriynoic acid + 0.0004 12,15,18,21-tetracosatetraenoic acid + 0.0004 13,16,19-docosatrienoic acid + 0.0004 7-palmitoleic acid + 0.0004 8,11-eicosadienoic acid + 0.0004 9-eicosenoic acid + 0.0004 9-heptadecylenic acid + 0.0014 adrenic acid + 0.1083 arachidonate + 0.0004 behenic acid + 0.0004 cerotic acid + 0.0004 cis-cetoleic acid + 0.0004 cis-erucic acid + 0.0004 cis-gondoic acid + 0.025 cis-vaccenic acid + 0.0278 DHA + 0.0215 dihomo-gamma-linolenate + 0.0059 DPA + 0.0004 eicosanoate + 0.0004 elaidate + 0.0116 EPA + 0.0029 gamma-linolenate + 0.0004 heneicosanoic acid + 0.0004 lauric acid + 0.0004 lignocerate + 0.1915 linoleate + 0.0084 linolenate + 0.0004 margaric acid + 0.0004 mead acid + 0.0133 myristic acid + 0.0004 nervonic acid + 0.0004 nonadecylic acid + 0.1545 oleate + 0.0115 omega-3-arachidonic acid + 0.222 palmitate + 0.0219 palmitolate + 0.0004 pentadecylic acid + 0.0004 physeteric acid + 0.1498 stearate + 0.0025 stearidonic acid + 0.0004 tricosanoic acid + 0.0004 tridecylic acid + 0.0004 ximenic acid  (endoplasmic reticulum)

28. MAR09022
   TAG-extraction → 0.5 TAG-chylomicron pool + 0.5 TAG-VLDL pool  (extracellular)

29. MAR00031
   0.19 1,2-diacylglycerol-LD-TAG pool + 0.0014 1-acyl-PE pool + 0.0024 1-radyl-2-acyl-sn-glycero-3-phosphocholine + 0.0006 2-lysolecithin pool + 0.005 cholesterol + 0.34 cholesterol-ester pool + 0.0008 O-1-alk-1-enyl-2-acyl-sn-glycero-3-phosphoethanolamine + 0.0092 PC-LD pool + 0.0034 PE-LD pool + 0.0016 PI pool + 0.0002 PS-LD pool + 0.0004 SM pool + 0.44 TAG-LD pool + 0.005 fatty acid pool → lipid droplet  (cytosol)
   Genes: PLIN3 or FITM1 or PLIN2 or PLIN1 or PLIN4 or BSCL2 or FITM2

30. 1-acylglycerol-3-phosphate pool formation and breakdown (MAR10035)
   1-acylglycerol-3P pool ⇌ 0.0004 1-acylglycerol-3P-10,13,16,19-doco + 0.0004 1-acylglycerol-3P-10,13,16-docosa + 0.0004 1-acylglycerol-3P-10-heptade + 0.0004 1-acylglycerol-3P-11,14,17-eico + 0.0004 1-acylglycerol-3P-11,14-eicosa + 0.0004 1-acylglycerol-3P-11-docose + 0.0004 1-acylglycerol-3P-11-eico + 0.0004 1-acylglycerol-3P-12,15,18,21-tetra + 0.0004 1-acylglycerol-3P-13,16,19-doco + 0.0004 1-acylglycerol-3P-13,16-docosa + 0.0004 1-acylglycerol-3P-13-docose + 0.0004 1-acylglycerol-3P-13-eicose + 0.0004 1-acylglycerol-3P-13-octade + 0.0004 1-acylglycerol-3P-15-tetra + 0.0278 1-acylglycerol-3P-4,7,10,13,16,19-doco + 0.0038 1-acylglycerol-3P-4,7,10,13,16-docosa + 0.0116 1-acylglycerol-3P-5,8,11,14,17-eico + 0.0004 1-acylglycerol-3P-5,8,11-eico + 0.0004 1-acylglycerol-3P-5-tetrade + 0.0004 1-acylglycerol-3P-6,9,12,15,18,21-tetra + 0.0004 1-acylglycerol-3P-6,9,12,15,18-tetraco + 0.0025 1-acylglycerol-3P-6,9,12,15-octa + 0.0004 1-acylglycerol-3P-6,9-octa + 0.0059 1-acylglycerol-3P-7,10,13,16,19-docosa + 0.0014 1-acylglycerol-3P-7,10,13,16-docosa + 0.0004 1-acylglycerol-3P-7-hexade + 0.0004 1-acylglycerol-3P-7-octade + 0.0004 1-acylglycerol-3P-7-tetrade + 0.0115 1-acylglycerol-3P-8,11,14,17-eico + 0.0004 1-acylglycerol-3P-8,11-eico + 0.0004 1-acylglycerol-3P-9,12,15,18,21-tetra + 0.0004 1-acylglycerol-3P-9,12,15,18-tetraco + 0.0004 1-acylglycerol-3P-9-eicose + 0.0004 1-acylglycerol-3P-9-heptade + 0.0004 1-acylglycerol-3P-9-octade + 0.0004 1-acylglycerol-3P-9-tetrade + 0.1083 1-acylglycerol-3P-arach + 0.025 1-acylglycerol-3P-cis-vac + 0.0215 1-acylglycerol-3P-dihomo-gamma + 0.0004 1-acylglycerol-3P-docosa + 0.0004 1-acylglycerol-3P-eico + 0.0029 1-acylglycerol-3P-gamma-lin + 0.0004 1-acylglycerol-3P-heneico + 0.0004 1-acylglycerol-3P-heptade + 0.0004 1-acylglycerol-3P-hexacosa + 0.0004 1-acylglycerol-3P-hexecose + 0.0004 1-acylglycerol-3P-laur + 0.1915 1-acylglycerol-3P-lin + 0.0084 1-acylglycerol-3P-linolen + 0.0133 1-acylglycerol-3P-myrist + 0.0004 1-acylglycerol-3P-nanode + 0.1545 1-acylglycerol-3P-ol + 0.222 1-acylglycerol-3P-palm + 0.0219 1-acylglycerol-3P-palmn + 0.0004 1-acylglycerol-3P-pentade + 0.1498 1-acylglycerol-3P-stea + 0.0004 1-acylglycerol-3P-tetraco + 0.0004 1-acylglycerol-3P-trico + 0.0004 1-acylglycerol-3P-tridec  (cytosol)

31. MAR00555
   0.0001 1-acylglycerol-3P-10,13,16,19-doco + 0.0001 1-acylglycerol-3P-10,13,16-docosa + 0.0001 1-acylglycerol-3P-10-heptade + 0.0001 1-acylglycerol-3P-11,14,17-eico + 0.0001 1-acylglycerol-3P-11,14-eicosa + 0.0001 1-acylglycerol-3P-11-docose + 0.0001 1-acylglycerol-3P-11-eico + 0.0001 1-acylglycerol-3P-12,15,18,21-tetra + 0.0001 1-acylglycerol-3P-13,16,19-doco + 0.0001 1-acylglycerol-3P-13,16-docosa + 0.0001 1-acylglycerol-3P-13-docose + 0.0001 1-acylglycerol-3P-13-eicose + 0.0001 1-acylglycerol-3P-13-octade + 0.0001 1-acylglycerol-3P-15-tetra + 0.0005 1-acylglycerol-3P-4,7,10,13,16,19-doco + 0.0001 1-acylglycerol-3P-4,7,10,13,16-docosa + 0.0013 1-acylglycerol-3P-5,8,11,14,17-eico + 0.0001 1-acylglycerol-3P-5,8,11-eico + 0.0001 1-acylglycerol-3P-5-tetrade + 0.0001 1-acylglycerol-3P-6,9,12,15,18,21-tetra + 0.0001 1-acylglycerol-3P-6,9,12,15,18-tetraco + 0.0028 1-acylglycerol-3P-6,9,12,15-octa + 0.0001 1-acylglycerol-3P-6,9-octa + 0.0017 1-acylglycerol-3P-7,10,13,16,19-docosa + 0.0001 1-acylglycerol-3P-7,10,13,16-docosa + 0.0286 1-acylglycerol-3P-7-hexade + 0.0001 1-acylglycerol-3P-7-octade + 0.0001 1-acylglycerol-3P-7-tetrade + 0.0001 1-acylglycerol-3P-8,11,14,17-eico + 0.0001 1-acylglycerol-3P-8,11-eico + 0.0001 1-acylglycerol-3P-9,12,15,18,21-tetra + 0.0001 1-acylglycerol-3P-9,12,15,18-tetraco + 0.0001 1-acylglycerol-3P-9-eicose + 0.0001 1-acylglycerol-3P-9-heptade + 0.0001 1-acylglycerol-3P-9-octade + 0.0001 1-acylglycerol-3P-9-tetrade + 0.0024 1-acylglycerol-3P-arach + 0.0208 1-acylglycerol-3P-cis-vac + 0.0013 1-acylglycerol-3P-dihomo-gamma + 0.0001 1-acylglycerol-3P-docosa + 0.0001 1-acylglycerol-3P-eico + 0.0048 1-acylglycerol-3P-gamma-lin + 0.0001 1-acylglycerol-3P-heneico + 0.0001 1-acylglycerol-3P-heptade + 0.0001 1-acylglycerol-3P-hexacosa + 0.0001 1-acylglycerol-3P-hexecose + 0.0001 1-acylglycerol-3P-laur + 0.0741 1-acylglycerol-3P-lin + 0.0037 1-acylglycerol-3P-linolen + 0.0096 1-acylglycerol-3P-myrist + 0.0001 1-acylglycerol-3P-nanode + 0.122 1-acylglycerol-3P-ol + 0.64 1-acylglycerol-3P-palm + 0.0001 1-acylglycerol-3P-palmn + 0.0001 1-acylglycerol-3P-pentade + 0.082 1-acylglycerol-3P-stea + 0.0001 1-acylglycerol-3P-tetraco + 0.0001 1-acylglycerol-3P-trico + 0.0001 1-acylglycerol-3P-tridec → 1-acylglycerol-3P-LD-TG1 pool (liver tissue)  (cytosol)
   Evidence: PMID 16137923

32. MAR00556
   0.0005 1-acylglycerol-3P-10,13,16,19-doco + 0.0005 1-acylglycerol-3P-10,13,16-docosa + 0.0005 1-acylglycerol-3P-10-heptade + 0.0005 1-acylglycerol-3P-11,14,17-eico + 0.0005 1-acylglycerol-3P-11,14-eicosa + 0.0005 1-acylglycerol-3P-11-docose + 0.0005 1-acylglycerol-3P-11-eico + 0.0005 1-acylglycerol-3P-12,15,18,21-tetra + 0.0005 1-acylglycerol-3P-13,16,19-doco + 0.0005 1-acylglycerol-3P-13,16-docosa + 0.0005 1-acylglycerol-3P-13-docose + 0.0005 1-acylglycerol-3P-13-eicose + 0.0005 1-acylglycerol-3P-13-octade + 0.0005 1-acylglycerol-3P-15-tetra + 0.0252 1-acylglycerol-3P-4,7,10,13,16,19-doco + 0.0039 1-acylglycerol-3P-4,7,10,13,16-docosa + 0.0109 1-acylglycerol-3P-5,8,11,14,17-eico + 0.0005 1-acylglycerol-3P-5,8,11-eico + 0.0005 1-acylglycerol-3P-5-tetrade + 0.0005 1-acylglycerol-3P-6,9,12,15,18,21-tetra + 0.0005 1-acylglycerol-3P-6,9,12,15,18-tetraco + 0.0026 1-acylglycerol-3P-6,9,12,15-octa + 0.0005 1-acylglycerol-3P-6,9-octa + 0.0056 1-acylglycerol-3P-7,10,13,16,19-docosa + 0.0011 1-acylglycerol-3P-7,10,13,16-docosa + 0.0105 1-acylglycerol-3P-7-hexade + 0.0005 1-acylglycerol-3P-7-octade + 0.0005 1-acylglycerol-3P-7-tetrade + 0.0178 1-acylglycerol-3P-8,11,14,17-eico + 0.0005 1-acylglycerol-3P-8,11-eico + 0.0005 1-acylglycerol-3P-9,12,15,18,21-tetra + 0.0005 1-acylglycerol-3P-9,12,15,18-tetraco + 0.0005 1-acylglycerol-3P-9-eicose + 0.0005 1-acylglycerol-3P-9-heptade + 0.0005 1-acylglycerol-3P-9-octade + 0.0005 1-acylglycerol-3P-9-tetrade + 0.0709 1-acylglycerol-3P-arach + 0.0271 1-acylglycerol-3P-cis-vac + 0.0228 1-acylglycerol-3P-dihomo-gamma + 0.0005 1-acylglycerol-3P-docosa + 0.0005 1-acylglycerol-3P-eico + 0.0036 1-acylglycerol-3P-gamma-lin + 0.0005 1-acylglycerol-3P-heneico + 0.0005 1-acylglycerol-3P-heptade + 0.0005 1-acylglycerol-3P-hexacosa + 0.0005 1-acylglycerol-3P-hexecose + 0.0005 1-acylglycerol-3P-laur + 0.2479 1-acylglycerol-3P-lin + 0.0047 1-acylglycerol-3P-linolen + 0.0054 1-acylglycerol-3P-myrist + 0.0005 1-acylglycerol-3P-nanode + 0.1143 1-acylglycerol-3P-ol + 0.2781 1-acylglycerol-3P-palm + 0.0005 1-acylglycerol-3P-palmn + 0.0005 1-acylglycerol-3P-pentade + 0.1271 1-acylglycerol-3P-stea + 0.0005 1-acylglycerol-3P-tetraco + 0.0005 1-acylglycerol-3P-trico + 0.0005 1-acylglycerol-3P-tridec → 1-acylglycerol-3P-LD-PC pool (liver tissue)  (cytosol)
   Evidence: PMID 16137924

33. MAR00557
   0.0005 1-acylglycerol-3P-10,13,16,19-doco + 0.0005 1-acylglycerol-3P-10,13,16-docosa + 0.0005 1-acylglycerol-3P-10-heptade + 0.0005 1-acylglycerol-3P-11,14,17-eico + 0.0005 1-acylglycerol-3P-11,14-eicosa + 0.0005 1-acylglycerol-3P-11-docose + 0.0005 1-acylglycerol-3P-11-eico + 0.0005 1-acylglycerol-3P-12,15,18,21-tetra + 0.0005 1-acylglycerol-3P-13,16,19-doco + 0.0005 1-acylglycerol-3P-13,16-docosa + 0.0005 1-acylglycerol-3P-13-docose + 0.0005 1-acylglycerol-3P-13-eicose + 0.0005 1-acylglycerol-3P-13-octade + 0.0005 1-acylglycerol-3P-15-tetra + 0.0459 1-acylglycerol-3P-4,7,10,13,16,19-doco + 0.0052 1-acylglycerol-3P-4,7,10,13,16-docosa + 0.0221 1-acylglycerol-3P-5,8,11,14,17-eico + 0.0005 1-acylglycerol-3P-5,8,11-eico + 0.0005 1-acylglycerol-3P-5-tetrade + 0.0005 1-acylglycerol-3P-6,9,12,15,18,21-tetra + 0.0005 1-acylglycerol-3P-6,9,12,15,18-tetraco + 0.0025 1-acylglycerol-3P-6,9,12,15-octa + 0.0005 1-acylglycerol-3P-6,9-octa + 0.0067 1-acylglycerol-3P-7,10,13,16,19-docosa + 0.0007 1-acylglycerol-3P-7,10,13,16-docosa + 0.0327 1-acylglycerol-3P-7-hexade + 0.0005 1-acylglycerol-3P-7-octade + 0.0005 1-acylglycerol-3P-7-tetrade + 0.0163 1-acylglycerol-3P-8,11,14,17-eico + 0.0005 1-acylglycerol-3P-8,11-eico + 0.0005 1-acylglycerol-3P-9,12,15,18,21-tetra + 0.0005 1-acylglycerol-3P-9,12,15,18-tetraco + 0.0005 1-acylglycerol-3P-9-eicose + 0.0005 1-acylglycerol-3P-9-heptade + 0.0005 1-acylglycerol-3P-9-octade + 0.0005 1-acylglycerol-3P-9-tetrade + 0.2125 1-acylglycerol-3P-arach + 0.0285 1-acylglycerol-3P-cis-vac + 0.0411 1-acylglycerol-3P-dihomo-gamma + 0.0005 1-acylglycerol-3P-docosa + 0.0005 1-acylglycerol-3P-eico + 0.0011 1-acylglycerol-3P-gamma-lin + 0.0005 1-acylglycerol-3P-heneico + 0.0005 1-acylglycerol-3P-heptade + 0.0005 1-acylglycerol-3P-hexacosa + 0.0005 1-acylglycerol-3P-hexecose + 0.0005 1-acylglycerol-3P-laur + 0.1312 1-acylglycerol-3P-lin + 0.0166 1-acylglycerol-3P-linolen + 0.0319 1-acylglycerol-3P-myrist + 0.0005 1-acylglycerol-3P-nanode + 0.0619 1-acylglycerol-3P-ol + 0.1243 1-acylglycerol-3P-palm + 0.0005 1-acylglycerol-3P-palmn + 0.0005 1-acylglycerol-3P-pentade + 0.1983 1-acylglycerol-3P-stea + 0.0005 1-acylglycerol-3P-tetraco + 0.0005 1-acylglycerol-3P-trico + 0.0005 1-acylglycerol-3P-tridec → 1-acylglycerol-3P-LD-PE pool (liver tissue)  (cytosol)
   Evidence: PMID 16137925